factor 430 biosynthesis in an organism or community that the file does not name
Subsystem of GCA_000024945.1 (dienerlab/2026_strain_course), a genome-scale metabolic model of an organism or community that the file does not name. It holds 3 reactions and 1 gene.

reaction | equation | compartment | EC | gene rule | PMID
S-Adenosyl-L-methionine:uroporphyrin-III C-methyltransferase | 2 S-Adenosyl-L-methionine + UroporphyrinogenIII ⇌ H+ + 2 S-Adenosyl-homocysteine + Precorrin 2 | cytosol | 2.1.1.107 | CP001820_1_1425 | -
S-adenosyl-L-methionine:uroporphyrinogen-III C-methyltransferase | S-Adenosyl-L-methionine + UroporphyrinogenIII ⇌ H+ + S-Adenosyl-homocysteine + Precorrin 1 | cytosol | 2.1.1.107 | CP001820_1_1425 | -
S-adenosyl-L-methionine:precorrin-1 C-methyltransferase | S-Adenosyl-L-methionine + Precorrin 1 ⇌ S-Adenosyl-homocysteine + Precorrin 2 | cytosol | 2.1.1.107 | CP001820_1_1425 | -